A KEGG organism pathway
Organism: Ficedula albicollis (collared flycatcher) (Eukaryotes > Animals > Birds > Passeriformes) (part 1 of 12)
Projected from a reference pathway through KEGG orthologs, so not all of it need apply to this organism.

Reaction sequence 1:
(1) Acetyl-[acyl-carrier protein] + Malonyl-[acyl-carrier protein] <=> Acetoacetyl-[acp]. Acetyl-[acyl-carrier protein] + Malonyl-[acyl-carrier protein] <=> Acetoacetyl-[acp] + CO2 + Acyl-carrier protein (R04355, EC 2.3.1.179, 2.3.1.85). Catalysed by fatty acid synthase, animal type: FASN (101820764); 3-oxoacyl-[acyl-carrier-protein] synthase II: OXSM (101814143).
(2) Acetoacetyl-[acp] <=> (3R)-3-Hydroxybutanoyl-[acyl-carrier protein]. (3R)-3-Hydroxybutanoyl-[acyl-carrier protein] + NADP+ <=> Acetoacetyl-[acp] + NADPH + H+ (R04533, EC 2.3.1.85, 1.1.1.-). Catalysed by fatty acid synthase, animal type: FASN; carbonyl reductase 4 / 3-oxoacyl-[acyl-carrier protein] reductase beta subunit: CBR4 (101813892).
(3) (3R)-3-Hydroxybutanoyl-[acyl-carrier protein] <=> But-2-enoyl-[acyl-carrier protein]. (3R)-3-Hydroxybutanoyl-[acyl-carrier protein] <=> But-2-enoyl-[acyl-carrier protein] + H2O (R04428, EC 2.3.1.85, 4.2.1.-). Catalysed by fatty acid synthase, animal type: FASN; 3-hydroxyacyl-thioester dehydratase, animal type: 101809145.
(4) But-2-enoyl-[acyl-carrier protein] <=> Butyryl-[acp]. Butyryl-[acp] + NADP+ <=> But-2-enoyl-[acyl-carrier protein] + NADPH + H+ (R04430, EC 2.3.1.85, 1.3.1.-). Catalysed by fatty acid synthase, animal type: FASN; mitochondrial enoyl-[acyl-carrier protein] reductase / trans-2-enoyl-CoA reductase: MECR (101807719).
(5) Butyryl-[acp] + Malonyl-[acyl-carrier protein] <=> 3-Oxohexanoyl-[acp]. Butyryl-[acp] + Malonyl-[acyl-carrier protein] <=> 3-Oxohexanoyl-[acp] + CO2 + Acyl-carrier protein (R04952, EC 2.3.1.179, 2.3.1.85). Catalysed by fatty acid synthase, animal type: FASN; 3-oxoacyl-[acyl-carrier-protein] synthase II: OXSM.
(6) 3-Oxohexanoyl-[acp] <=> (3R)-3-Hydroxyhexanoyl-[acyl-carrier protein]. (3R)-3-Hydroxyhexanoyl-[acyl-carrier protein] + NADP+ <=> 3-Oxohexanoyl-[acp] + NADPH + H+ (R04953, EC 2.3.1.85, 1.1.1.-). Catalysed by fatty acid synthase, animal type: FASN; carbonyl reductase 4 / 3-oxoacyl-[acyl-carrier protein] reductase beta subunit: CBR4.
(7) (3R)-3-Hydroxyhexanoyl-[acyl-carrier protein] <=> trans-Hex-2-enoyl-[acp]. (3R)-3-Hydroxyhexanoyl-[acyl-carrier protein] <=> trans-Hex-2-enoyl-[acp] + H2O (R04954, EC 2.3.1.85, 4.2.1.-). Catalysed by fatty acid synthase, animal type: FASN; 3-hydroxyacyl-thioester dehydratase, animal type: 101809145.
(8) trans-Hex-2-enoyl-[acp] <=> Hexanoyl-[acp]. Hexanoyl-[acp] + NADP+ <=> trans-Hex-2-enoyl-[acp] + NADPH + H+ (R04956, EC 2.3.1.85, 1.3.1.-). Catalysed by fatty acid synthase, animal type: FASN; mitochondrial enoyl-[acyl-carrier protein] reductase / trans-2-enoyl-CoA reductase: MECR.
(9) Hexanoyl-[acp] + Malonyl-[acyl-carrier protein] <=> 3-Oxooctanoyl-[acp]. Hexanoyl-[acp] + Malonyl-[acyl-carrier protein] <=> 3-Oxooctanoyl-[acp] + CO2 + Acyl-carrier protein (R04957, EC 2.3.1.179, 2.3.1.85). Catalysed by fatty acid synthase, animal type: FASN; 3-oxoacyl-[acyl-carrier-protein] synthase II: OXSM.
(10) 3-Oxooctanoyl-[acp] <=> (3R)-3-Hydroxyoctanoyl-[acyl-carrier protein]. (3R)-3-Hydroxyoctanoyl-[acyl-carrier protein] + NADP+ <=> 3-Oxooctanoyl-[acp] + NADPH + H+ (R04536, EC 2.3.1.85, 1.1.1.-). Catalysed by fatty acid synthase, animal type: FASN; carbonyl reductase 4 / 3-oxoacyl-[acyl-carrier protein] reductase beta subunit: CBR4.
(11) (3R)-3-Hydroxyoctanoyl-[acyl-carrier protein] <=> trans-Oct-2-enoyl-[acp]. (3R)-3-Hydroxyoctanoyl-[acyl-carrier protein] <=> trans-Oct-2-enoyl-[acp] + H2O (R04537, EC 2.3.1.85, 4.2.1.-). Catalysed by fatty acid synthase, animal type: FASN; 3-hydroxyacyl-thioester dehydratase, animal type: 101809145.
(12) trans-Oct-2-enoyl-[acp] <=> Octanoyl-[acp]. Octanoyl-[acp] + NADP+ <=> trans-Oct-2-enoyl-[acp] + NADPH + H+ (R04959, EC 2.3.1.85, 1.3.1.-). Catalysed by fatty acid synthase, animal type: FASN; mitochondrial enoyl-[acyl-carrier protein] reductase / trans-2-enoyl-CoA reductase: MECR.
(13) Octanoyl-[acp] + Malonyl-[acyl-carrier protein] <=> 3-Oxodecanoyl-[acp]. Octanoyl-[acp] + Malonyl-[acyl-carrier protein] <=> 3-Oxodecanoyl-[acp] + CO2 + Acyl-carrier protein (R04960, EC 2.3.1.179, 2.3.1.85). Catalysed by fatty acid synthase, animal type: FASN; 3-oxoacyl-[acyl-carrier-protein] synthase II: OXSM.
(14) 3-Oxodecanoyl-[acp] <=> (3R)-3-Hydroxydecanoyl-[acyl-carrier protein]. (3R)-3-Hydroxydecanoyl-[acyl-carrier protein] + NADP+ <=> 3-Oxodecanoyl-[acp] + NADPH (R04534, EC 2.3.1.85, 1.1.1.-). Catalysed by fatty acid synthase, animal type: FASN; carbonyl reductase 4 / 3-oxoacyl-[acyl-carrier protein] reductase beta subunit: CBR4.
(15) (3R)-3-Hydroxydecanoyl-[acyl-carrier protein] <=> trans-Dec-2-enoyl-[acp]. (3R)-3-Hydroxydecanoyl-[acyl-carrier protein] <=> trans-Dec-2-enoyl-[acp] + H2O (R04535, EC 2.3.1.85, 4.2.1.-). Catalysed by fatty acid synthase, animal type: FASN; 3-hydroxyacyl-thioester dehydratase, animal type: 101809145.
(16) trans-Dec-2-enoyl-[acp] <=> Decanoyl-[acp]. Decanoyl-[acp] + NADP+ <=> trans-Dec-2-enoyl-[acp] + NADPH + H+ (R04962, EC 2.3.1.85, 1.3.1.-). Catalysed by fatty acid synthase, animal type: FASN; mitochondrial enoyl-[acyl-carrier protein] reductase / trans-2-enoyl-CoA reductase: MECR.
(17) Decanoyl-[acp] + Malonyl-[acyl-carrier protein] <=> 3-Oxododecanoyl-[acp]. Decanoyl-[acp] + Malonyl-[acyl-carrier protein] <=> 3-Oxododecanoyl-[acp] + CO2 + Acyl-carrier protein (R04963, EC 2.3.1.179, 2.3.1.85). Catalysed by fatty acid synthase, animal type: FASN; 3-oxoacyl-[acyl-carrier-protein] synthase II: OXSM.
(18) 3-Oxododecanoyl-[acp] <=> (3R)-3-Hydroxydodecanoyl-[acyl-carrier protein]. (3R)-3-Hydroxydodecanoyl-[acyl-carrier protein] + NADP+ <=> 3-Oxododecanoyl-[acp] + NADPH + H+ (R04964, EC 2.3.1.85, 1.1.1.-). Catalysed by fatty acid synthase, animal type: FASN; carbonyl reductase 4 / 3-oxoacyl-[acyl-carrier protein] reductase beta subunit: CBR4.
(19) (3R)-3-Hydroxydodecanoyl-[acyl-carrier protein] <=> trans-Dodec-2-enoyl-[acp]. (3R)-3-Hydroxydodecanoyl-[acyl-carrier protein] <=> trans-Dodec-2-enoyl-[acp] + H2O (R04965, EC 2.3.1.85, 4.2.1.-). Catalysed by fatty acid synthase, animal type: FASN; 3-hydroxyacyl-thioester dehydratase, animal type: 101809145.
(20) trans-Dodec-2-enoyl-[acp] <=> Dodecanoyl-[acyl-carrier protein]. Dodecanoyl-[acyl-carrier protein] + NADP+ <=> trans-Dodec-2-enoyl-[acp] + NADPH + H+ (R04725, EC 2.3.1.85, 1.3.1.-). Catalysed by fatty acid synthase, animal type: FASN; mitochondrial enoyl-[acyl-carrier protein] reductase / trans-2-enoyl-CoA reductase: MECR.
(21) Dodecanoyl-[acyl-carrier protein] + Malonyl-[acyl-carrier protein] <=> 3-Oxotetradecanoyl-[acp]. Dodecanoyl-[acyl-carrier protein] + Malonyl-[acyl-carrier protein] <=> 3-Oxotetradecanoyl-[acp] + CO2 + Acyl-carrier protein (R04726, EC 2.3.1.179, 2.3.1.85). Catalysed by fatty acid synthase, animal type: FASN; 3-oxoacyl-[acyl-carrier-protein] synthase II: OXSM.
(22) 3-Oxotetradecanoyl-[acp] <=> (3R)-3-Hydroxytetradecanoyl-[acyl-carrier protein]. (3R)-3-Hydroxytetradecanoyl-[acyl-carrier protein] + NADP+ <=> 3-Oxotetradecanoyl-[acp] + NADPH + H+ (R04566, EC 2.3.1.85, 1.1.1.-). Catalysed by fatty acid synthase, animal type: FASN; carbonyl reductase 4 / 3-oxoacyl-[acyl-carrier protein] reductase beta subunit: CBR4.
(23) (3R)-3-Hydroxytetradecanoyl-[acyl-carrier protein] <=> trans-Tetradec-2-enoyl-[acp]. (3R)-3-Hydroxytetradecanoyl-[acyl-carrier protein] <=> trans-Tetradec-2-enoyl-[acp] + H2O (R04568, EC 2.3.1.85, 4.2.1.-). Catalysed by fatty acid synthase, animal type: FASN; 3-hydroxyacyl-thioester dehydratase, animal type: 101809145.
(24) trans-Tetradec-2-enoyl-[acp] <=> Tetradecanoyl-[acp]. Tetradecanoyl-[acp] + NADP+ <=> trans-Tetradec-2-enoyl-[acp] + NADPH + H+ (R04967, EC 2.3.1.85, 1.3.1.-). Catalysed by fatty acid synthase, animal type: FASN; mitochondrial enoyl-[acyl-carrier protein] reductase / trans-2-enoyl-CoA reductase: MECR.
(25) Tetradecanoyl-[acp] + Malonyl-[acyl-carrier protein] <=> 3-Oxohexadecanoyl-[acp]. Tetradecanoyl-[acp] + Malonyl-[acyl-carrier protein] <=> 3-Oxohexadecanoyl-[acp] + CO2 + Acyl-carrier protein (R04968, EC 2.3.1.179, 2.3.1.85). Catalysed by fatty acid synthase, animal type: FASN; 3-oxoacyl-[acyl-carrier-protein] synthase II: OXSM.
(26) 3-Oxohexadecanoyl-[acp] <=> (3R)-3-Hydroxypalmitoyl-[acyl-carrier protein]. (3R)-3-Hydroxypalmitoyl-[acyl-carrier protein] + NADP+ <=> 3-Oxohexadecanoyl-[acp] + NADPH + H+ (R04543, EC 2.3.1.85, 1.1.1.-). Catalysed by fatty acid synthase, animal type: FASN; carbonyl reductase 4 / 3-oxoacyl-[acyl-carrier protein] reductase beta subunit: CBR4.
(27) (3R)-3-Hydroxypalmitoyl-[acyl-carrier protein] <=> trans-Hexadec-2-enoyl-[acp]. (3R)-3-Hydroxypalmitoyl-[acyl-carrier protein] <=> trans-Hexadec-2-enoyl-[acp] + H2O (R04544, EC 2.3.1.85, 4.2.1.-). Catalysed by fatty acid synthase, animal type: FASN; 3-hydroxyacyl-thioester dehydratase, animal type: 101809145.
(28) trans-Hexadec-2-enoyl-[acp] <=> Hexadecanoyl-[acp]. Hexadecanoyl-[acp] + NADP+ <=> trans-Hexadec-2-enoyl-[acp] + NADPH + H+ (R04970, EC 2.3.1.85, 1.3.1.-). Catalysed by fatty acid synthase, animal type: FASN; mitochondrial enoyl-[acyl-carrier protein] reductase / trans-2-enoyl-CoA reductase: MECR.

Reaction sequence 2:
(1) Palmitoyl-CoA <=> trans-Hexadec-2-enoyl-CoA. Palmitoyl-CoA + FAD <=> trans-Hexadec-2-enoyl-CoA + FADH2 (R01279, EC 1.3.3.6, 1.3.8.7, 1.3.8.8). Catalysed by acyl-CoA oxidase: ACOX1 (101805996), ACOX3 (101822181); acyl-CoA dehydrogenase: ACADM (101819568), 101820718; long-chain-acyl-CoA dehydrogenase: ACADL (101817085).
(2) trans-Hexadec-2-enoyl-CoA <=> (S)-3-Hydroxyhexadecanoyl-CoA. (S)-3-Hydroxyhexadecanoyl-CoA <=> trans-Hexadec-2-enoyl-CoA + H2O (R04738, EC 4.2.1.17). Catalysed by enoyl-CoA hydratase: ECHS1 (101807384); enoyl-CoA hydratase / 3-hydroxyacyl-CoA dehydrogenase / 3,2-trans-enoyl-CoA isomerase: EHHADH (101818793); enoyl-CoA hydratase / long-chain 3-hydroxyacyl-CoA dehydrogenase: HADHA (101815112).
(3) (S)-3-Hydroxyhexadecanoyl-CoA <=> 3-Oxopalmitoyl-CoA. (S)-3-Hydroxyhexadecanoyl-CoA + NAD+ <=> 3-Oxopalmitoyl-CoA + NADH + H+ (R04737, EC 1.1.1.211, 1.1.1.35). Catalysed by 3-hydroxyacyl-CoA dehydrogenase: HADH (101807376); enoyl-CoA hydratase / 3-hydroxyacyl-CoA dehydrogenase / 3,2-trans-enoyl-CoA isomerase: EHHADH; enoyl-CoA hydratase / long-chain 3-hydroxyacyl-CoA dehydrogenase: HADHA.
(4) 3-Oxopalmitoyl-CoA <=> Tetradecanoyl-CoA + Acetyl-CoA. Tetradecanoyl-CoA + Acetyl-CoA <=> CoA + 3-Oxopalmitoyl-CoA (R03991, EC 2.3.1.16). Catalysed by acetyl-CoA acyltransferase 2: ACAA2 (101820899); acetyl-CoA acyltransferase: HADHB (101813933); acetyl-CoA acyltransferase 1: ACAA1 (101816553).
(5) Tetradecanoyl-CoA <=> trans-Tetradec-2-enoyl-CoA. Tetradecanoyl-CoA + FAD <=> trans-Tetradec-2-enoyl-CoA + FADH2 (R03990, EC 1.3.3.6, 1.3.8.7, 1.3.8.8). Catalysed by acyl-CoA oxidase: ACOX1, ACOX3; acyl-CoA dehydrogenase: ACADM, 101820718; long-chain-acyl-CoA dehydrogenase: ACADL.
(6) trans-Tetradec-2-enoyl-CoA <=> (S)-3-Hydroxytetradecanoyl-CoA. (S)-3-Hydroxytetradecanoyl-CoA <=> trans-Tetradec-2-enoyl-CoA + H2O (R04740, EC 4.2.1.17). Catalysed by enoyl-CoA hydratase: ECHS1; enoyl-CoA hydratase / 3-hydroxyacyl-CoA dehydrogenase / 3,2-trans-enoyl-CoA isomerase: EHHADH; enoyl-CoA hydratase / long-chain 3-hydroxyacyl-CoA dehydrogenase: HADHA.
(7) (S)-3-Hydroxytetradecanoyl-CoA <=> 3-Oxotetradecanoyl-CoA. (S)-3-Hydroxytetradecanoyl-CoA + NAD+ <=> 3-Oxotetradecanoyl-CoA + NADH (R04739, EC 1.1.1.211, 1.1.1.35). Catalysed by 3-hydroxyacyl-CoA dehydrogenase: HADH; enoyl-CoA hydratase / 3-hydroxyacyl-CoA dehydrogenase / 3,2-trans-enoyl-CoA isomerase: EHHADH; enoyl-CoA hydratase / long-chain 3-hydroxyacyl-CoA dehydrogenase: HADHA.
(8) 3-Oxotetradecanoyl-CoA <=> Lauroyl-CoA + Acetyl-CoA. Lauroyl-CoA + Acetyl-CoA <=> CoA + 3-Oxotetradecanoyl-CoA (R03858, EC 2.3.1.16). Catalysed by acetyl-CoA acyltransferase 2: ACAA2; acetyl-CoA acyltransferase: HADHB; acetyl-CoA acyltransferase 1: ACAA1.
(9) Lauroyl-CoA <=> 2-trans-Dodecenoyl-CoA. Lauroyl-CoA + FAD <=> 2-trans-Dodecenoyl-CoA + FADH2 (R03857, EC 1.3.3.6, 1.3.8.7, 1.3.8.8). Catalysed by acyl-CoA oxidase: ACOX1, ACOX3; acyl-CoA dehydrogenase: ACADM, 101820718; long-chain-acyl-CoA dehydrogenase: ACADL.
(10) 2-trans-Dodecenoyl-CoA <=> (S)-3-Hydroxydodecanoyl-CoA. (S)-3-Hydroxydodecanoyl-CoA <=> 2-trans-Dodecenoyl-CoA + H2O (R04170, EC 4.2.1.17). Catalysed by enoyl-CoA hydratase: ECHS1; enoyl-CoA hydratase / 3-hydroxyacyl-CoA dehydrogenase / 3,2-trans-enoyl-CoA isomerase: EHHADH; enoyl-CoA hydratase / long-chain 3-hydroxyacyl-CoA dehydrogenase: HADHA.
(11) (S)-3-Hydroxydodecanoyl-CoA <=> 3-Oxododecanoyl-CoA. (S)-3-Hydroxydodecanoyl-CoA + NAD+ <=> 3-Oxododecanoyl-CoA + NADH + H+ (R04741, EC 1.1.1.211, 1.1.1.35). Catalysed by 3-hydroxyacyl-CoA dehydrogenase: HADH; enoyl-CoA hydratase / 3-hydroxyacyl-CoA dehydrogenase / 3,2-trans-enoyl-CoA isomerase: EHHADH; enoyl-CoA hydratase / long-chain 3-hydroxyacyl-CoA dehydrogenase: HADHA.
(12) 3-Oxododecanoyl-CoA <=> Decanoyl-CoA + Acetyl-CoA. Decanoyl-CoA + Acetyl-CoA <=> CoA + 3-Oxododecanoyl-CoA (R04742, EC 2.3.1.16). Catalysed by acetyl-CoA acyltransferase 2: ACAA2; acetyl-CoA acyltransferase: HADHB; acetyl-CoA acyltransferase 1: ACAA1.
(13) Decanoyl-CoA <=> trans-Dec-2-enoyl-CoA. Decanoyl-CoA + FAD <=> trans-Dec-2-enoyl-CoA + FADH2 (R04754, EC 1.3.3.6, 1.3.8.7, 1.3.8.8). Catalysed by acyl-CoA oxidase: ACOX1, ACOX3; acyl-CoA dehydrogenase: ACADM, 101820718; long-chain-acyl-CoA dehydrogenase: ACADL.
(14) trans-Dec-2-enoyl-CoA <=> (S)-Hydroxydecanoyl-CoA. (S)-Hydroxydecanoyl-CoA <=> trans-Dec-2-enoyl-CoA + H2O (R04744, EC 4.2.1.17). Catalysed by enoyl-CoA hydratase: ECHS1; enoyl-CoA hydratase / 3-hydroxyacyl-CoA dehydrogenase / 3,2-trans-enoyl-CoA isomerase: EHHADH; enoyl-CoA hydratase / long-chain 3-hydroxyacyl-CoA dehydrogenase: HADHA.
(15) (S)-Hydroxydecanoyl-CoA <=> 3-Oxodecanoyl-CoA. (S)-Hydroxydecanoyl-CoA + NAD+ <=> 3-Oxodecanoyl-CoA + NADH + H+ (R04743, EC 1.1.1.211, 1.1.1.35). Catalysed by 3-hydroxyacyl-CoA dehydrogenase: HADH; enoyl-CoA hydratase / 3-hydroxyacyl-CoA dehydrogenase / 3,2-trans-enoyl-CoA isomerase: EHHADH; enoyl-CoA hydratase / long-chain 3-hydroxyacyl-CoA dehydrogenase: HADHA.
(16) 3-Oxodecanoyl-CoA <=> Octanoyl-CoA + Acetyl-CoA. Octanoyl-CoA + Acetyl-CoA <=> CoA + 3-Oxodecanoyl-CoA (R03778, EC 2.3.1.16). Catalysed by acetyl-CoA acyltransferase 2: ACAA2; acetyl-CoA acyltransferase: HADHB; acetyl-CoA acyltransferase 1: ACAA1.
(17) Octanoyl-CoA <=> trans-Oct-2-enoyl-CoA. Octanoyl-CoA + FAD <=> trans-Oct-2-enoyl-CoA + FADH2 (R03777, EC 1.3.3.6, 1.3.8.7, 1.3.8.8). Catalysed by acyl-CoA oxidase: ACOX1, ACOX3; acyl-CoA dehydrogenase: ACADM, 101820718; long-chain-acyl-CoA dehydrogenase: ACADL.
(18) trans-Oct-2-enoyl-CoA <=> (S)-3-Hydroxyoctanoyl-CoA. (S)-3-Hydroxyoctanoyl-CoA <=> trans-Oct-2-enoyl-CoA + H2O (R04746, EC 4.2.1.17). Catalysed by enoyl-CoA hydratase: ECHS1; enoyl-CoA hydratase / 3-hydroxyacyl-CoA dehydrogenase / 3,2-trans-enoyl-CoA isomerase: EHHADH; enoyl-CoA hydratase / long-chain 3-hydroxyacyl-CoA dehydrogenase: HADHA.
(19) (S)-3-Hydroxyoctanoyl-CoA <=> 3-Oxooctanoyl-CoA. (S)-3-Hydroxyoctanoyl-CoA + NAD+ <=> 3-Oxooctanoyl-CoA + NADH + H+ (R04745, EC 1.1.1.211, 1.1.1.35). Catalysed by 3-hydroxyacyl-CoA dehydrogenase: HADH; enoyl-CoA hydratase / 3-hydroxyacyl-CoA dehydrogenase / 3,2-trans-enoyl-CoA isomerase: EHHADH; enoyl-CoA hydratase / long-chain 3-hydroxyacyl-CoA dehydrogenase: HADHA.
(20) 3-Oxooctanoyl-CoA <=> Hexanoyl-CoA + Acetyl-CoA. Hexanoyl-CoA + Acetyl-CoA <=> CoA + 3-Oxooctanoyl-CoA (R04747, EC 2.3.1.16). Catalysed by acetyl-CoA acyltransferase 2: ACAA2; acetyl-CoA acyltransferase: HADHB; acetyl-CoA acyltransferase 1: ACAA1.
(21) Hexanoyl-CoA <=> trans-Hex-2-enoyl-CoA. Hexanoyl-CoA + FAD <=> trans-Hex-2-enoyl-CoA + FADH2 (R04751, EC 1.3.3.6, 1.3.8.1, 1.3.8.5, 1.3.8.7, 1.3.8.8). Catalysed by acyl-CoA oxidase: ACOX1, ACOX3; butyryl-CoA dehydrogenase: ACADS (101818866); acyl-CoA dehydrogenase: ACADM, 101820718; long-chain-acyl-CoA dehydrogenase: ACADL; short-chain 2-methylacyl-CoA dehydrogenase: ACADSB (101819094).
(22) trans-Hex-2-enoyl-CoA <=> (S)-Hydroxyhexanoyl-CoA. (S)-Hydroxyhexanoyl-CoA <=> trans-Hex-2-enoyl-CoA + H2O (R04749, EC 4.2.1.17). Catalysed by enoyl-CoA hydratase: ECHS1; enoyl-CoA hydratase / 3-hydroxyacyl-CoA dehydrogenase / 3,2-trans-enoyl-CoA isomerase: EHHADH; enoyl-CoA hydratase / long-chain 3-hydroxyacyl-CoA dehydrogenase: HADHA.
(23) (S)-Hydroxyhexanoyl-CoA <=> 3-Oxohexanoyl-CoA. (S)-Hydroxyhexanoyl-CoA + NAD+ <=> 3-Oxohexanoyl-CoA + NADH + H+ (R04748, EC 1.1.1.211, 1.1.1.35). Catalysed by 3-hydroxyacyl-CoA dehydrogenase: HADH; enoyl-CoA hydratase / 3-hydroxyacyl-CoA dehydrogenase / 3,2-trans-enoyl-CoA isomerase: EHHADH; enoyl-CoA hydratase / long-chain 3-hydroxyacyl-CoA dehydrogenase: HADHA.
(24) 3-Oxohexanoyl-CoA <=> Butanoyl-CoA + Acetyl-CoA. Acetyl-CoA + Butanoyl-CoA <=> CoA + 3-Oxohexanoyl-CoA (R01177, EC 2.3.1.16, 2.3.1.9). Catalysed by acetyl-CoA C-acetyltransferase: ACAT1 (101812077), ACAT2 (101814016); acetyl-CoA acyltransferase 2: ACAA2; acetyl-CoA acyltransferase: HADHB; acetyl-CoA acyltransferase 1: ACAA1.
(25) Butanoyl-CoA <=> Crotonoyl-CoA. Butanoyl-CoA + FAD <=> FADH2 + Crotonoyl-CoA (R01175, EC 1.3.3.6, 1.3.8.1, 1.3.8.7). Catalysed by acyl-CoA oxidase: ACOX1, ACOX3; butyryl-CoA dehydrogenase: ACADS; acyl-CoA dehydrogenase: ACADM, 101820718; short-chain 2-methylacyl-CoA dehydrogenase: ACADSB.
(26) Crotonoyl-CoA <=> (S)-3-Hydroxybutanoyl-CoA. (S)-3-Hydroxybutanoyl-CoA <=> Crotonoyl-CoA + H2O (R03026, EC 4.2.1.17). Catalysed by enoyl-CoA hydratase: ECHS1; enoyl-CoA hydratase / 3-hydroxyacyl-CoA dehydrogenase / 3,2-trans-enoyl-CoA isomerase: EHHADH; enoyl-CoA hydratase / long-chain 3-hydroxyacyl-CoA dehydrogenase: HADHA.
(27) (S)-3-Hydroxybutanoyl-CoA <=> Acetoacetyl-CoA. (S)-3-Hydroxybutanoyl-CoA + NAD+ <=> Acetoacetyl-CoA + NADH + H+ (R01975, EC 1.1.1.35). Catalysed by 3-hydroxyacyl-CoA dehydrogenase: HADH; enoyl-CoA hydratase / 3-hydroxyacyl-CoA dehydrogenase / 3,2-trans-enoyl-CoA isomerase: EHHADH.
(28) Acetoacetyl-CoA <=> Acetyl-CoA. 2 Acetyl-CoA <=> CoA + Acetoacetyl-CoA (R00238, EC 2.3.1.16, 2.3.1.9). Catalysed by acetyl-CoA C-acetyltransferase: ACAT1, ACAT2; acetyl-CoA acyltransferase 2: ACAA2; acetyl-CoA acyltransferase: HADHB; acetyl-CoA acyltransferase 1: ACAA1.

Reaction sequence 3:
(1) Acyl-CoA + Acetyl-CoA => 3-Oxoacyl-CoA. Acyl-CoA + Acetyl-CoA <=> CoA + 3-Oxoacyl-CoA (R00391, EC 2.3.1.16). Catalysed by acetyl-CoA acyltransferase 2: ACAA2; acetyl-CoA acyltransferase: HADHB.
(2) 3-Oxoacyl-CoA => (3S)-3-Hydroxyacyl-CoA. (3S)-3-Hydroxyacyl-CoA + NAD+ <=> 3-Oxoacyl-CoA + NADH + H+ (R01778, EC 1.1.1.211, 1.1.1.35). Catalysed by 3-hydroxyacyl-CoA dehydrogenase: HADH; enoyl-CoA hydratase / long-chain 3-hydroxyacyl-CoA dehydrogenase: HADHA.
(3) (3S)-3-Hydroxyacyl-CoA => trans-2,3-Dehydroacyl-CoA. (3S)-3-Hydroxyacyl-CoA <=> trans-2,3-Dehydroacyl-CoA + H2O (R02685, EC 4.2.1.17). Catalysed by enoyl-CoA hydratase: ECHS1; enoyl-CoA hydratase / long-chain 3-hydroxyacyl-CoA dehydrogenase: HADHA.
(4) trans-2,3-Dehydroacyl-CoA => Acyl-CoA. Acyl-CoA + NADP+ <=> trans-2,3-Dehydroacyl-CoA + NADPH + H+ (R07162, EC 1.3.1.38). Catalysed by mitochondrial enoyl-[acyl-carrier protein] reductase / trans-2-enoyl-CoA reductase: MECR.
(5) From the substrate of step 1: Butanoyl-CoA + Acetyl-CoA <=> 3-Oxohexanoyl-CoA. Reaction R01177 (ACAT1, ACAT2, ACAA2, HADHB, ACAA1), as in step 24 of reaction sequence 2.
(6) 3-Oxohexanoyl-CoA <=> (S)-Hydroxyhexanoyl-CoA. Reaction R04748 (HADH, EHHADH, HADHA), as in step 23 of reaction sequence 2.
(7) (S)-Hydroxyhexanoyl-CoA <=> trans-Hex-2-enoyl-CoA. Reaction R04749 (ECHS1, EHHADH, HADHA), as in step 22 of reaction sequence 2.
(8) trans-Hex-2-enoyl-CoA <=> Hexanoyl-CoA. trans-Hex-2-enoyl-CoA + NADPH + H+ <=> Hexanoyl-CoA + NADP+ (R06985, EC 1.3.1.38). Catalysed by mitochondrial enoyl-[acyl-carrier protein] reductase / trans-2-enoyl-CoA reductase: MECR.
(9) Hexanoyl-CoA + Acetyl-CoA <=> 3-Oxooctanoyl-CoA. Reaction R04747 (ACAA2, HADHB, ACAA1), as in step 20 of reaction sequence 2.
(10) 3-Oxooctanoyl-CoA <=> (S)-3-Hydroxyoctanoyl-CoA. Reaction R04745 (HADH, EHHADH, HADHA), as in step 19 of reaction sequence 2.
(11) (S)-3-Hydroxyoctanoyl-CoA <=> trans-Oct-2-enoyl-CoA. Reaction R04746 (ECHS1, EHHADH, HADHA), as in step 18 of reaction sequence 2.
(12) trans-Oct-2-enoyl-CoA <=> Octanoyl-CoA. Octanoyl-CoA + NADP+ <=> trans-Oct-2-enoyl-CoA + NADPH + H+ (R03776, EC 1.3.1.38). Catalysed by mitochondrial enoyl-[acyl-carrier protein] reductase / trans-2-enoyl-CoA reductase: MECR.
(13) Octanoyl-CoA + Acetyl-CoA <=> 3-Oxodecanoyl-CoA. Reaction R03778 (ACAA2, HADHB, ACAA1), as in step 16 of reaction sequence 2.
(14) 3-Oxodecanoyl-CoA <=> (S)-Hydroxydecanoyl-CoA. Reaction R04743 (HADH, EHHADH, HADHA), as in step 15 of reaction sequence 2.
(15) (S)-Hydroxydecanoyl-CoA <=> trans-Dec-2-enoyl-CoA. Reaction R04744 (ECHS1, EHHADH, HADHA), as in step 14 of reaction sequence 2.
(16) trans-Dec-2-enoyl-CoA <=> Decanoyl-CoA. Decanoyl-CoA + NADP+ <=> trans-Dec-2-enoyl-CoA + NADPH + H+ (R04753, EC 1.3.1.38). Catalysed by mitochondrial enoyl-[acyl-carrier protein] reductase / trans-2-enoyl-CoA reductase: MECR.
(17) Decanoyl-CoA + Acetyl-CoA <=> 3-Oxododecanoyl-CoA. Reaction R04742 (ACAA2, HADHB, ACAA1), as in step 12 of reaction sequence 2.
(18) 3-Oxododecanoyl-CoA <=> (S)-3-Hydroxydodecanoyl-CoA. Reaction R04741 (HADH, EHHADH, HADHA), as in step 11 of reaction sequence 2.
(19) (S)-3-Hydroxydodecanoyl-CoA <=> 2-trans-Dodecenoyl-CoA. Reaction R04170 (ECHS1, EHHADH, HADHA), as in step 10 of reaction sequence 2.
(20) 2-trans-Dodecenoyl-CoA <=> Lauroyl-CoA. Lauroyl-CoA + NADP+ <=> 2-trans-Dodecenoyl-CoA + NADPH + H+ (R03856, EC 1.3.1.38). Catalysed by mitochondrial enoyl-[acyl-carrier protein] reductase / trans-2-enoyl-CoA reductase: MECR.
(21) Lauroyl-CoA + Acetyl-CoA <=> 3-Oxotetradecanoyl-CoA. Reaction R03858 (ACAA2, HADHB, ACAA1), as in step 8 of reaction sequence 2.
(22) 3-Oxotetradecanoyl-CoA <=> (S)-3-Hydroxytetradecanoyl-CoA. Reaction R04739 (HADH, EHHADH, HADHA), as in step 7 of reaction sequence 2.
(23) (S)-3-Hydroxytetradecanoyl-CoA <=> trans-Tetradec-2-enoyl-CoA. Reaction R04740 (ECHS1, EHHADH, HADHA), as in step 6 of reaction sequence 2.
(24) trans-Tetradec-2-enoyl-CoA <=> Tetradecanoyl-CoA. Tetradecanoyl-CoA + NADP+ <=> trans-Tetradec-2-enoyl-CoA + NADPH + H+ (R03989, EC 1.3.1.38). Catalysed by mitochondrial enoyl-[acyl-carrier protein] reductase / trans-2-enoyl-CoA reductase: MECR.
(25) Tetradecanoyl-CoA + Acetyl-CoA <=> 3-Oxopalmitoyl-CoA. Reaction R03991 (ACAA2, HADHB, ACAA1), as in step 4 of reaction sequence 2.
(26) 3-Oxopalmitoyl-CoA <=> (S)-3-Hydroxyhexadecanoyl-CoA. Reaction R04737 (HADH, EHHADH, HADHA), as in step 3 of reaction sequence 2.
(27) (S)-3-Hydroxyhexadecanoyl-CoA <=> trans-Hexadec-2-enoyl-CoA. Reaction R04738 (ECHS1, EHHADH, HADHA), as in step 2 of reaction sequence 2.
(28) trans-Hexadec-2-enoyl-CoA <=> Palmitoyl-CoA. Palmitoyl-CoA + NADP+ <=> trans-Hexadec-2-enoyl-CoA + NADPH + H+ (R01278, EC 1.3.1.38). Catalysed by mitochondrial enoyl-[acyl-carrier protein] reductase / trans-2-enoyl-CoA reductase: MECR.

Reaction sequence 4:
(1) Dolichyl phosphate <=> N-Acetyl-D-glucosaminyldiphosphodolichol. UDP-N-acetyl-alpha-D-glucosamine + Dolichyl phosphate <=> UMP + N-Acetyl-D-glucosaminyldiphosphodolichol (R05969, EC 2.7.8.15). Catalysed by UDP-N-acetylglucosamine--dolichyl-phosphate N-acetylglucosaminephosphotransferase: DPAGT1 (101806717).
(2) N-Acetyl-D-glucosaminyldiphosphodolichol <=> N,N'-Chitobiosyldiphosphodolichol. UDP-N-acetyl-D-glucosamine + N-Acetyl-D-glucosaminyldiphosphodolichol <=> UDP + N,N'-Chitobiosyldiphosphodolichol (R05970, EC 2.4.1.141). Catalysed by beta-1,4-N-acetylglucosaminyltransferase: ALG13 (101806675); beta-1,4-N-acetylglucosaminyltransferase: ALG14 (101812517).
(3) N,N'-Chitobiosyldiphosphodolichol <=> (GlcNAc)2 (Man)1 (PP-Dol)1. GDP-D-mannose + N,N'-Chitobiosyldiphosphodolichol <=> GDP + G00003 (R05972, EC 2.4.1.142). Catalysed by beta-1,4-mannosyltransferase: ALG1 (101813767).
(4) (GlcNAc)2 (Man)1 (PP-Dol)1 <=> (GlcNAc)2 (Man)2 (PP-Dol)1. GDP-D-mannose + G00003 <=> GDP + G00004 (R05973, EC 2.4.1.132). Catalysed by alpha-1,3/alpha-1,6-mannosyltransferase: ALG2 (101820728).
(5) (GlcNAc)2 (Man)2 (PP-Dol)1 <=> (GlcNAc)2 (Man)3 (PP-Dol)1. GDP-D-mannose + G00004 <=> GDP + G00005 (R06238, EC 2.4.1.257). Catalysed by alpha-1,3/alpha-1,6-mannosyltransferase: ALG2.
(6) (GlcNAc)2 (Man)3 (PP-Dol)1 <=> (GlcNAc)2 (Man)4 (PP-Dol)1. G00005 + GDP-D-mannose <=> G10526 + GDP (R06127, EC 2.4.1.131). Catalysed by alpha-1,2-mannosyltransferase: ALG11 (101818493).
(7) (GlcNAc)2 (Man)4 (PP-Dol)1 <=> (GlcNAc)2 (Man)5 (PP-Dol)1. G10526 + GDP-D-mannose <=> G00006 + GDP (R06128, EC 2.4.1.131). Catalysed by alpha-1,2-mannosyltransferase: ALG11.
(8) (GlcNAc)2 (Man)5 (PP-Dol)1 <=> (GlcNAc)2 (Man)6 (PP-Dol)1. Dolichyl phosphate D-mannose + G00006 <=> Dolichyl phosphate + G10595 (R06258, EC 2.4.1.258). Catalysed by alpha-1,3-mannosyltransferase: ALG3 (101819823).
(9) (GlcNAc)2 (Man)6 (PP-Dol)1 <=> (GlcNAc)2 (Man)7 (PP-Dol)1. Dolichyl phosphate D-mannose + G10595 <=> Dolichyl phosphate + G10596 (R06259, EC 2.4.1.259). Catalysed by alpha-1,2-mannosyltransferase: ALG9 (101816673).
(10) (GlcNAc)2 (Man)7 (PP-Dol)1 <=> (GlcNAc)2 (Man)8 (PP-Dol)1. Dolichyl phosphate D-mannose + G10596 <=> Dolichyl phosphate + G10597 (R06260, EC 2.4.1.260). Catalysed by alpha-1,6-mannosyltransferase: ALG12 (101811748).
(11) (GlcNAc)2 (Man)8 (PP-Dol)1 <=> (GlcNAc)2 (Man)9 (PP-Dol)1. Dolichyl phosphate D-mannose + G10597 <=> Dolichyl phosphate + G00007 (R06261, EC 2.4.1.261). Catalysed by alpha-1,2-mannosyltransferase: ALG9.
(12) From the substrate of step 1: Dolichyl phosphate <=> Dolichyl beta-D-glucosyl phosphate. UDP-glucose + Dolichyl phosphate <=> UDP + Dolichyl beta-D-glucosyl phosphate (R01005, EC 2.4.1.117). Catalysed by dolichyl-phosphate beta-glucosyltransferase: ALG5 (101812478).
(13) Dolichyl beta-D-glucosyl phosphate + (GlcNAc)2 (Man)9 (PP-Dol)1 <=> (Glc)1 (GlcNAc)2 (Man)9 (PP-Dol)1. Dolichyl D-glucosyl phosphate + G00007 <=> Dolichyl phosphate + G10598 (R06262, EC 2.4.1.267). Catalysed by alpha-1,3-glucosyltransferase: ALG6 (101821337).
(14) (Glc)1 (GlcNAc)2 (Man)9 (PP-Dol)1 <=> (Glc)2 (GlcNAc)2 (Man)9 (PP-Dol)1. Dolichyl D-glucosyl phosphate + G10598 <=> Dolichyl phosphate + G10599 (R06263, EC 2.4.1.265). Catalysed by alpha-1,3-glucosyltransferase: ALG8 (101817964).
(15) (Glc)2 (GlcNAc)2 (Man)9 (PP-Dol)1 <=> (Glc)3 (GlcNAc)2 (Man)9 (PP-Dol)1. Dolichyl D-glucosyl phosphate + G10599 <=> Dolichyl phosphate + G00008 (R06264, EC 2.4.1.256). Catalysed by alpha-1,2-glucosyltransferase: ALG10 (101806662).

Reaction sequence 5:
(1) beta-D-Glucose 6-phosphate <=> D-Glucono-1,5-lactone 6-phosphate. beta-D-Glucose 6-phosphate + NADP+ <=> D-Glucono-1,5-lactone 6-phosphate + NADPH + H+ (R02736, EC 1.1.1.363, 1.1.1.49). Catalysed by glucose-6-phosphate 1-dehydrogenase: G6PD (107604311); hexose-6-phosphate dehydrogenase: H6PD (101813192). Alternatively: beta-D-Glucose 6-phosphate + NAD+ <=> D-Glucono-1,5-lactone 6-phosphate + NADH + H+ (R10907, EC 1.1.1.363). Catalysed by glucose-6-phosphate 1-dehydrogenase: G6PD.
(2) D-Glucono-1,5-lactone 6-phosphate <=> 6-Phospho-D-gluconate. D-Glucono-1,5-lactone 6-phosphate + H2O <=> 6-Phospho-D-gluconate (R02035, EC 3.1.1.31). Catalysed by hexose-6-phosphate dehydrogenase: H6PD.
(3) 6-Phospho-D-gluconate <=> D-Ribulose 5-phosphate. 6-Phospho-D-gluconate + NADP+ <=> D-Ribulose 5-phosphate + CO2 + NADPH + H+ (R01528, EC 1.1.1.44). Catalysed by 6-phosphogluconate dehydrogenase: PGD (101816088). Alternatively: 6-Phospho-D-gluconate + NAD+ <=> D-Ribulose 5-phosphate + CO2 + NADH + H+ (R10221, EC 1.1.1.343). Catalysed by 6-phosphogluconate dehydrogenase: PGD.
(4) D-Ribulose 5-phosphate <=> D-Xylulose 5-phosphate (R01529, EC 5.1.3.1). Catalysed by ribulose-phosphate 3-epimerase: RPE (101817281).
(5) From the product of step 3: D-Ribulose 5-phosphate <=> D-Ribose 5-phosphate. D-Ribose 5-phosphate <=> D-Ribulose 5-phosphate (R01056, EC 5.3.1.6). Catalysed by ribose 5-phosphate isomerase A: RPIA (101806430).
(6) D-Ribose 5-phosphate + D-Xylulose 5-phosphate <=> Sedoheptulose 7-phosphate + D-Glyceraldehyde 3-phosphate. Sedoheptulose 7-phosphate + D-Glyceraldehyde 3-phosphate <=> D-Ribose 5-phosphate + D-Xylulose 5-phosphate (R01641, EC 2.2.1.1). Catalysed by transketolase: TKT (101821875).
(7) Sedoheptulose 7-phosphate + D-Glyceraldehyde 3-phosphate <=> D-Erythrose 4-phosphate + D-Fructose 6-phosphate (R08575, EC 2.2.1.2). Catalysed by transaldolase: TALDO1 (101816510).
(8) D-Erythrose 4-phosphate + D-Xylulose 5-phosphate <=> D-Fructose 6-phosphate + D-Glyceraldehyde 3-phosphate. D-Fructose 6-phosphate + D-Glyceraldehyde 3-phosphate <=> D-Erythrose 4-phosphate + D-Xylulose 5-phosphate (R01067, EC 2.2.1.1). Catalysed by transketolase: TKT.
(9) D-Fructose 6-phosphate <=> alpha-D-Glucose 6-phosphate. alpha-D-Glucose 6-phosphate <=> D-Fructose 6-phosphate (R13199, EC 5.3.1.9). Catalysed by glucose-6-phosphate isomerase: GPI (101806961).
(10) alpha-D-Glucose 6-phosphate <=> beta-D-Glucose 6-phosphate (R02739, EC 5.3.1.9). Catalysed by glucose-6-phosphate isomerase: GPI.

Reaction sequence 6:
(1) alpha-D-Glucose <=> alpha-D-Glucose 6-phosphate. ATP + alpha-D-Glucose <=> ADP + alpha-D-Glucose 6-phosphate (R01786, EC 2.7.1.1, 2.7.1.2). Catalysed by hexokinase: HK2 (101810322), HK3 (101813440), HKDC1 (101814475), HK1 (101814878); glucokinase: GCK (101821944). Alternatively: alpha-D-Glucose + ADP <=> alpha-D-Glucose 6-phosphate + AMP (R09085, EC 2.7.1.147). Catalysed by ADP-dependent glucokinase: ADPGK (101814955).
(2) alpha-D-Glucose 6-phosphate <=> D-Fructose 6-phosphate. Reaction R13199 (GPI), as in step 9 of reaction sequence 5.
(3) D-Fructose 6-phosphate <=> D-Fructose 1,6-bisphosphate. ATP + D-Fructose 6-phosphate <=> ADP + D-Fructose 1,6-bisphosphate (R00756, EC 2.7.1.11). Catalysed by 6-phosphofructokinase 1: PFKP (101811752), PFKM (101816728), PFKL (101816768).
(4) D-Fructose 1,6-bisphosphate <=> Glycerone phosphate + D-Glyceraldehyde 3-phosphate (R01068, EC 4.1.2.13). Catalysed by fructose-bisphosphate aldolase, class I: 101806339, ALDOB (101817507), ALDOC (101819506).
(5) Glycerone phosphate <=> D-Glyceraldehyde 3-phosphate. D-Glyceraldehyde 3-phosphate <=> Glycerone phosphate (R01015, EC 5.3.1.1). Catalysed by triosephosphate isomerase (TIM): TPI1 (101810275).
(6) D-Glyceraldehyde 3-phosphate <=> 3-Phospho-D-glyceroyl phosphate. D-Glyceraldehyde 3-phosphate + Orthophosphate + NAD+ <=> 3-Phospho-D-glyceroyl phosphate + NADH + H+ (R01061, EC 1.2.1.12). Catalysed by glyceraldehyde 3-phosphate dehydrogenase (phosphorylating): GAPDH (101814323).
(7) 3-Phospho-D-glyceroyl phosphate <=> 3-Phospho-D-glycerate. ATP + 3-Phospho-D-glycerate <=> ADP + 3-Phospho-D-glyceroyl phosphate (R01512, EC 2.7.2.3). Catalysed by phosphoglycerate kinase: PGK1 (101812298).

The pathway described above: Metabolic pathways - Ficedula albicollis (collared flycatcher)
KEGG pathway fab01100
Class: Pathway map
